AGORA2 Escherichia coli 2 3916: Drug metabolism (part 2 of 2)
Organism: Escherichia coli 2 3916
184 reactions and 3 genes.

95. M1 Glucuronide beta-glucuronidase (GMFL_MI_GLC_GLCAASE)
   M1 Glucuronide + Water → D-glucuronate + Gemfibrozil M1 (4-Ring Hydroxylated Metabolite) + proton  (cytosol)
   Genes: 869688.5.2031_56.peg

96. glucuronide-thiomethyl-acetaminophen conjugate beta-glucuronidase (GTACMP_GLCAASE)
   glucuronide-thiomethyl-acetaminophen conjugate + Water → D-glucuronate + thiomethyl-conjugate-acetaminophen  (cytosol)
   Genes: 869688.5.2031_56.peg

97. H+/K+ Gastric/Non-Gastric P-ATPase And ABC ATPase, periplasmatic (HKtpp), EC 3.6.3.10, 3.6.3.12
   ATP [cytosol] + Water [cytosol] + potassium [periplasm] → ADP [cytosol] + proton [periplasm] + potassium [cytosol] + hydrogenphosphate [cytosol]

98. Hesperetin 3 7-Diglucuronide beta-glucuronidase (HST_37_DIGLC_GLCAASE)
   Water + Hesperetin 3,7-Diglucuronide → D-glucuronate + Hesperetin 7-O-Glucuronide (Aglycone Of Hesperidin)  (cytosol)
   Genes: 869688.5.2031_56.peg

99. Hesperetin 7-O-Glucuronide (Aglycone Of Hesperidin) beta-glucuronidase (HST_7_GLC_GLCAASE)
   Water + Hesperetin 7-O-Glucuronide (Aglycone Of Hesperidin) → D-glucuronate + Hesperetin  (cytosol)
   Genes: 869688.5.2031_56.peg

100. Hesperetin 3 7-Diglucuronide beta-glucuronidase (HST_37_DIGLC_GLCAASE2)
   Water + Hesperetin 3,7-Diglucuronide → D-glucuronate + Hesperetin 3-O-Glucuronide (Aglycone Of Hesperidin)  (cytosol)
   Genes: 869688.5.2031_56.peg

101. Hesperetin 3-O-Glucuronide (Aglycone Of Hesperidin) beta-glucuronidase (HST_3_GLC_GLCAASE)
   Water + Hesperetin 3-O-Glucuronide (Aglycone Of Hesperidin) → D-glucuronate + Hesperetin  (cytosol)
   Genes: 869688.5.2031_56.peg

102. Hesperetin 3-O-Glucuronide 7-Sulfate beta-glucuronidase (HST_3GLC_7S_GLCAASE)
   Water + Hesperetin 3-O-Glucuronide 7-Sulfate → D-glucuronate + proton + Hesperetin 7-O-Sulfate  (cytosol)
   Genes: 869688.5.2031_56.peg

103. Hesperetin 7-O-Glucuronide 3-Sulfate beta-glucuronidase (HST_7GLC_3S_GLCAASE)
   Water + Hesperetin 7-O-Glucuronide 3-Sulfate → D-glucuronate + proton + Hesperetin 3-O-Sulfate  (cytosol)
   Genes: 869688.5.2031_56.peg

104. ibuprofen acyl glucuronide beta-glucuronidase (IBUPGLUC_GLCAASE)
   Water + ibuprofen acyl glucuronide → D-glucuronate + proton + ibuprofen-S  (cytosol)
   Genes: 869688.5.2031_56.peg

105. Indomethacin Glucuronide beta-glucuronidase (IMN_GLC_GLCAASE)
   Water + Indomethacin Glucuronide → D-glucuronate + proton + Indomethacin  (cytosol)
   Genes: 869688.5.2031_56.peg

106. Indanyl Glucuronide M1 beta-glucuronidase (INV_M1_GLCAASE)
   Water + Indanyl Glucuronide M1 → D-glucuronate + proton + Indinavir  (cytosol)
   Genes: 869688.5.2031_56.peg

107. 5-aminosalicylic acid acetylation (ISNZDAc)
   Acetyl-CoA + Isoniazid ⇌ N-Acetylisoniazid + Coenzyme A  (cytosol)
   Genes: 869688.5.5381_48.peg

108. Isosorbide 5-Mononitrate 2-Beta-D-Glucuronide beta-glucuronidase (ISOSORBIDE_5MN_GLC_GLCAASE)
   Water + Isosorbide 5-Mononitrate 2-Beta-D-Glucuronide → D-glucuronate + Isosorbide 5-Mononitrate  (cytosol)
   Genes: 869688.5.2031_56.peg

109. Ketoprofen Glucuronide beta-glucuronidase (KPROFEN_GLC_GLCAASE)
   Water + Ketoprofen Glucuronide → D-glucuronate + proton + Ketoprofen (2-(3-Benzoylphenyl)Propionic Acid)  (cytosol)
   Genes: 869688.5.2031_56.peg

110. Losartan-N1-glucuronide beta-glucuronidase (LSTN1GLUC_GLCAASE)
   Water + Losartan-N1-glucuronide → D-glucuronate + proton + Losartan  (cytosol)
   Genes: 869688.5.2031_56.peg

111. Losartan-M4 (glucuronide derivative) beta-glucuronidase (LSTNM4_GLCAASE)
   Water + Losartan-M4 (glucuronide derivative) → D-glucuronate + proton + Losartan-E3174/ losartan-M6  (cytosol)
   Genes: 869688.5.2031_56.peg

112. Losartan-N2-glucuronide / Losartan-M7 beta-glucuronidase (LSTNM7_GLCAASE)
   Water + Losartan-N2-glucuronide / Losartan-M7 → D-glucuronate + proton + Losartan  (cytosol)
   Genes: 869688.5.2031_56.peg

113. Midazolam-glucuronide beta-glucuronidase (MDZGLC_GLCAASE)
   Water + Midazolam-Glucuronide → D-glucuronate + proton + Midazolam  (cytosol)
   Genes: 869688.5.2031_56.peg

114. Midazolam Glucuronide beta-glucuronidase (MDZ_GLC_GLCAASE)
   Water + Midazolam Glucuronide → D-glucuronate + Midazolam  (cytosol)
   Genes: 869688.5.2031_56.peg

115. Misonidazole Glucuronide beta-glucuronidase (MISO_GLC_GLCAASE)
   Water + Misonidazole Glucuronide → D-glucuronate + Misonidazole  (cytosol)
   Genes: 869688.5.2031_56.peg

116. Morphine 3-Glucuronide beta-glucuronidase (MRPHN_3GLC_GLCAASE)
   Water + Morphine 3-Glucuronide → D-glucuronate + proton + Morphine  (cytosol)
   Genes: 869688.5.2031_56.peg

117. Morphine 6-Glucuronide beta-glucuronidase (MRPHN_6GLC_GLCAASE)
   Water + Morphine 6-Glucuronide → D-glucuronate + proton + Morphine  (cytosol)
   Genes: 869688.5.2031_56.peg

118. Metronidazole Beta-D-Glucuronide beta-glucuronidase (MTZ_GLC_GLCAASE)
   Water + Metronidazole Beta-D-Glucuronide → D-glucuronate + Metronidazole  (cytosol)
   Genes: 869688.5.2031_56.peg

119. Nisoldipine (M5) Glucuronide beta-glucuronidase (NSLDP_M5_GLC_GLCAASE)
   Water + Nisoldipine (M5) Glucuronide → D-glucuronate + proton + Nisoldipine (M5)  (cytosol)
   Genes: 869688.5.2031_56.peg

120. Norverapamil Glucuronide beta-glucuronidase (NVERP_GLC_GLCAASE)
   Water + proton + Norverapamil Glucuronide → D-glucuronate + Norverapamil  (cytosol)
   Genes: 869688.5.2031_56.peg

121. beta-glucuronidase reaction product export Norverapamil, periplasmatic (NVERPtepp)
   Norverapamil [cytosol] → Norverapamil [periplasm]

122. Nitrazepam Microbiota nitroreduction, periplasmatic (NZP_NRepp)
   3 proton [periplasm] + 3 Nicotinamide adenine dinucleotide phosphate - reduced [cytosol] + Nitrazepam, Benzalin, Neozepam [periplasm] ⇌ 7-Amino Nitrozepam [periplasm] + 2 Water [periplasm] + 3 Nicotinamide adenine dinucleotide phosphate [cytosol]

123. N-Hydroxylated Phenacetin Glucuronide beta-glucuronidase (N_OH_PHTN_GLC_GLCAASE)
   N-Hydroxylated Phenacetin Glucuronide + Water → N-Hydroxylated Phenacetin + D-glucuronate  (cytosol)
   Genes: 869688.5.2031_56.peg

124. O-Desmethylepigalantamine Glucuronide beta-glucuronidase (ODSM_EGLTMN_GLC_GLCAASE)
   Water + O-Desmethylepigalantamine Glucuronide → D-glucuronate + O-Desmethylepigalantamine  (cytosol)
   Genes: 869688.5.2031_56.peg

125. O-Desmethylgalantamine Glucuronide beta-glucuronidase (ODSM_GLTMN_GLC_GLCAASE)
   Water + O-Desmethylgalantamine Glucuronide → D-glucuronate + O-Desmethylgalantamine  (cytosol)
   Genes: 869688.5.2031_56.peg

126. Etravarine Monohydroxylated Glucuronide (M7) beta-glucuronidase (OH_ETR_GLC_GLCAASE)
   Water + Etravarine Monohydroxylated Glucuronide (M7) → D-glucuronate + proton + Etravarine Monohydroxylated (M1, M2, M3)  (cytosol)
   Genes: 869688.5.2031_56.peg

127. Phenobarbital O-Glucuronide beta-glucuronidase (OH_PBL_GLC_GLCAASE)
   Water + Phenobarbital O-Glucuronide → D-glucuronate + P-Hydroxyphenobarbital  (cytosol)
   Genes: 869688.5.2031_56.peg

128. 3-(3-Hydroxyphenyl)Propionate Glucuronide beta-glucuronidase (PHPPA_GLC_GLCAASE)
   Water + 3-(3-Hydroxyphenyl)Propionate Glucuronide → D-glucuronate + p-hydroxyphenylpropionic acid  (cytosol)
   Genes: 869688.5.2031_56.peg

129. Phenacetin Glucuronide beta-glucuronidase (PHTN_GLC_GLCAASE)
   Water + Phenacetin Glucuronide → N-Hydroxylated Phenacetin + D-glucuronate  (cytosol)
   Genes: 869688.5.2031_56.peg

130. Probenecid Acyl Beta-D-Glucuronide beta-glucuronidase (PROB_GLC_GLCAASE)
   Water + Probenecid Acyl Beta-D-Glucuronide → D-glucuronate + proton + Probenecid  (cytosol)
   Genes: 869688.5.2031_56.peg

131. Prontosil Glucuronide beta-glucuronidase (PRONT_GLC_GLCAASE)
   Water + Prontosil Glucuronide → D-glucuronate + Prontosil  (cytosol)
   Genes: 869688.5.2031_56.peg

132. Propranolol Glucuronide beta-glucuronidase (PROPL_GLC_GLCAASE)
   Water + Propranolol Glucuronide → D-glucuronate + Propranolol  (cytosol)
   Genes: 869688.5.2031_56.peg

133. Paroxetine Mii Glucuronide beta-glucuronidase (PRX_MII_GLC_GLCAASE)
   Water + Paroxetine Mii Glucuronide → D-glucuronate + proton + Paroxetine Mii  (cytosol)
   Genes: 869688.5.2031_56.peg

134. Paroxetine Mi Glucuronide beta-glucuronidase (PRX_MI_GLC_GLCAASE)
   Water + Paroxetine Mi Glucuronide → D-glucuronate + proton + Paroxetine Mi  (cytosol)
   Genes: 869688.5.2031_56.peg

135. pitavastatin-glucuronide beta-glucuronidase (PTVSTGLUC_GLCAASE)
   2 Water + pitavastatin-glucuronide → 2 D-glucuronate + 2 proton + pitavastatin  (cytosol)
   Genes: 869688.5.2031_56.peg

136. pravastatin glucuronide beta-glucuronidase (PVSGLUC_GLCAASE)
   Water + pravastatin glucuronide → D-glucuronate + pravastatin  (cytosol)
   Genes: 869688.5.2031_56.peg

137. Lactam N-Glucuronide Of R406 beta-glucuronidase (R406_GLC_GLCAASE)
   Water + Lactam N-Glucuronide Of R406 → D-glucuronate + proton + R406  (cytosol)
   Genes: 869688.5.2031_56.peg

138. Glucuronide R529 beta-glucuronidase (R529_GLC_GLCAASE)
   Water + Glucuronide R529 → D-glucuronate + proton + R529  (cytosol)
   Genes: 869688.5.2031_56.peg

139. Regorafenib-glucuronide beta-glucuronidase (REGFNB_GLC_GLCAASE)
   Water + regorafenib-N-ß-glucuronide → D-glucuronate + proton + Regorafenib  (cytosol)
   Genes: 869688.5.2031_56.peg

140. Repaglinide Acyl-Beta-D-Glucuronide beta-glucuronidase (REP_GLC_GLCAASE)
   Water + Repaglinide Acyl-Beta-D-Glucuronide → D-glucuronate + proton + Repaglinide  (cytosol)
   Genes: 869688.5.2031_56.peg

141. SKF 104557 Carbamyl Glucuronide beta-glucuronidase (RPN_104557_CB_GLC_GLCAASE)
   Water + SKF 104557 Carbamyl Glucuronide → Carbon dioxide + D-glucuronate + proton + SKF 104557 (N-Despropyl Ropinirole)  (cytosol)
   Genes: 869688.5.2031_56.peg

142. SKF 96990 Glucuronide beta-glucuronidase (RPN_96990_GLC_GLCAASE)
   Water + SKF 96990 Glucuronide → D-glucuronate + SKF 96990  (cytosol)
   Genes: 869688.5.2031_56.peg

143. SKF 89124 Glucuronide beta-glucuronidase (RPN_OH_GLC_GLCAASE)
   Water + SKF 89124 Glucuronide → D-glucuronate + Hydroxy Ropinirole  (cytosol)
   Genes: 869688.5.2031_56.peg

144. rosuvastatin-glucuronide beta-glucuronidase (RSVGLUC_GLCAASE)
   2 Water + rosuvastatin-glucuronide → 2 D-glucuronate + 2 proton + rosuvastatin  (cytosol)
   Genes: 869688.5.2031_56.peg

145. R-6-Hydroxywarfarin Glucuronate beta-glucuronidase (R_6OH_WARF_GLC_GLCAASE)
   R-6-Hydroxywarfarin Glucuronate + Water → R-6-Hydroxywarfarin + D-glucuronate + 2 proton  (cytosol)
   Genes: 869688.5.2031_56.peg

146. R-7-Hydroxy Warfarin Glucuronate beta-glucuronidase (R_7OH_WARF_GLC_GLCAASE)
   R-7-Hydroxy Warfarin Glucuronate + Water → R-7-Hydroxywarfarin + D-glucuronate + 2 proton  (cytosol)
   Genes: 869688.5.2031_56.peg

147. R-8-Hydroxywarfarin Glucuronate beta-glucuronidase (R_8OH_WARF_GLC_GLCAASE)
   R-8-Hydroxywarfarin Glucuronate + Water → R-8-Hydroxywarfarin + D-glucuronate + 2 proton  (cytosol)
   Genes: 869688.5.2031_56.peg

148. SCH 488128 beta-glucuronidase (SCH_488128_GLCAASE)
   Water + SCH 488128 → Ezetimibe + D-glucuronate  (cytosol)
   Genes: 869688.5.2031_56.peg

149. SCH 57871 Glucuronide beta-glucuronidase (SCH_57871_GLC_GLCAASE)
   Water + SCH 57871 Glucuronide → D-glucuronate + SCH 57871  (cytosol)
   Genes: 869688.5.2031_56.peg

150. Selenate reductase (2-demethylmenaquinone), periplasmatic (SELRdmqpp)
   2-Demethylmenaquinol 8 [cytosol] + selenate [periplasm] → 2-Demethylmenaquinone 8 [cytosol] + Water [periplasm] + selenite [periplasm]

151. Selenate reductase (Menaquinol), periplasmatic (SELRmqpp)
   Menaquinol 8 [cytosol] + selenate [periplasm] → Water [periplasm] + Menaquinone 8 [cytosol] + selenite [periplasm]

152. Nw 1689 Acyl Glucuronide beta-glucuronidase (SFND_1689_GLC_GLCAASE)
   Water + Nw 1689 Acyl Glucuronide → D-glucuronate + proton + Nw 1689 (N-Dealkylated Safinamide)  (cytosol)
   Genes: 869688.5.2031_56.peg

153. Sulfathiazole Glucuronide beta-glucuronidase (SFTZ_GLC_GLCAASE)
   Water + Sulfathiazole Glucuronide → D-glucuronate + Sulfathiazole  (cytosol)
   Genes: 869688.5.2031_56.peg

154. simvastatin-acyl-glucuronide beta-glucuronidase (SIMVGLUC_GLCAASE)
   Water + simvastatin-acyl-glucuronide → D-glucuronate + proton + simvastatin dihydroxy acid form  (cytosol)
   Genes: 869688.5.2031_56.peg

155. 2-Sulfamoylacetylphenol Glucuronide beta-glucuronidase (SMAP_GLC_GLCAASE)
   Water + 2-Sulfamoylacetylphenol Glucuronide → D-glucuronate + proton + 2-Sulfamoylacetylphenol  (cytosol)
   Genes: 869688.5.2031_56.peg

156. SN38 glucuronide beta-glucuronidase (SN38G_GLCAASE)
   Water + SN38 glucuronide → D-glucuronate + proton + SN-38  (cytosol)
   Genes: 869688.5.2031_56.peg

157. Sulfinpyrazone Glucuronide beta-glucuronidase (SPZ_GLC_GLCAASE)
   Water + Sulfinpyrazone Glucuronide → D-glucuronate + Sulfinpyrazone  (cytosol)
   Genes: 869688.5.2031_56.peg

158. Sulfinpyrazone Sulfone Glucuronide beta-glucuronidase (SPZ_SFN_GLC_GLCAASE)
   Water + Sulfinpyrazone Sulfone Glucuronide → D-glucuronate + Sulfinpyrazone Sulfone  (cytosol)
   Genes: 869688.5.2031_56.peg

159. Sitagliptin M3 (Ether Glucuronide Conjugate Of A Hydroxylated Derivative) beta-glucuronidase (STG_M3_GLCAASE)
   Water + Sitagliptin M3 (Ether Glucuronide Conjugate Of A Hydroxylated Derivative) → D-glucuronate + Sitagliptin  (cytosol)
   Genes: 869688.5.2031_56.peg

160. Sitagliptin M4 (N-Carbomyl Glucuronide Conjugate) beta-glucuronidase (STG_M4_GLCAASE)
   Water + proton + Sitagliptin M4 (N-Carbomyl Glucuronide Conjugate) → Carbon dioxide + D-glucuronate + Sitagliptin  (cytosol)
   Genes: 869688.5.2031_56.peg

161. S-4-Hydroxywarfarin Glucuronate beta-glucuronidase (S_4OH_WARF_GLC_GLCAASE)
   S-4-Hydroxywarfarin Glucuronate + Water → S-4-Hydroxywarfarin + D-glucuronate + 2 proton  (cytosol)
   Genes: 869688.5.2031_56.peg

162. S-6-Hydroxywarfarin Glucuronate beta-glucuronidase (S_6OH_WARF_GLC_GLCAASE)
   S-6-Hydroxywarfarin Glucuronate + Water → S-6-Hydroxywarfarin + D-glucuronate + 2 proton  (cytosol)
   Genes: 869688.5.2031_56.peg

163. N-(2-Methyl-3-Chlorophenyl)-Anthranilic Acid beta-glucuronidase (TAT_GLCAASE)
   Water + N-(2-Methyl-3-Chlorophenyl)-Anthranilic Acid → D-glucuronate + proton + Tolfenamic Acid  (cytosol)
   Genes: 869688.5.2031_56.peg

164. Troglitazone Glucuronide beta-glucuronidase (TGZ_GLC_GLCAASE)
   Water + Troglitazone Glucuronide → D-glucuronate + Troglitazone  (cytosol)
   Genes: 869688.5.2031_56.peg

165. NAD(P) transhydrogenase, periplasmatic (THD2pp), EC 1.6.1.1
   2 proton [periplasm] + Nicotinamide adenine dinucleotide - reduced [cytosol] + Nicotinamide adenine dinucleotide phosphate [cytosol] → 2 proton [cytosol] + Nicotinamide adenine dinucleotide [cytosol] + Nicotinamide adenine dinucleotide phosphate - reduced [cytosol]

166. N-(2-Hydroxymethyl-3-Chlorophenyl)-Anthranilic Acid beta-glucuronidase (TLF_A_M1_GLCAASE)
   Water + N-(2-Hydroxymethyl-3-Chlorophenyl)-Anthranilic Acid → D-glucuronate + proton + Tolfenamic Acid 2  (cytosol)
   Genes: 869688.5.2031_56.peg

167. N-(2-Hydroxymethyl-3-Chloro-4-Hydroxyphenyl)-Anthranilic Acid beta-glucuronidase (TLF_A_M2_GLCAASE)
   Water + N-(2-Hydroxymethyl-3-Chloro-4-Hydroxyphenyl)-Anthranilic Acid → D-glucuronate + proton + Tolfenamic Acid 2A  (cytosol)
   Genes: 869688.5.2031_56.peg

168. N-(2-Formyl-3-Chlorophenyl) Anthranilic Acid beta-glucuronidase (TLF_A_M3_GLCAASE)
   Water + N-(2-Formyl-3-Chlorophenyl) Anthranilic Acid → D-glucuronate + proton + Tolfenamic Acid 3  (cytosol)
   Genes: 869688.5.2031_56.peg

169. Tolfenamic Acid M4A beta-glucuronidase (TLF_A_M4A_GLCAASE)
   Water + Tolfenamic Acid M4A → D-glucuronate + proton + Tolfenamic Acid 1A  (cytosol)
   Genes: 869688.5.2031_56.peg

170. N-(2-Methyl-3- Chloro-4-Hydroxyphenyl)-Anthranilic Acid beta-glucuronidase (TLF_A_M4_GLCAASE)
   Water + N-(2-Methyl-3- Chloro-4-Hydroxyphenyl)-Anthranilic Acid → D-glucuronate + proton + Tolfenamic Acid 1A  (cytosol)
   Genes: 869688.5.2031_56.peg

171. Tolfenamic Acid M5A beta-glucuronidase (TLF_A_M5A_GLCAASE)
   Water + Tolfenamic Acid M5A → D-glucuronate + Tolfenamic Acid 1B  (cytosol)
   Genes: 869688.5.2031_56.peg

172. Tolfenamic Acid M5B beta-glucuronidase (TLF_A_M5B_GLCAASE)
   Water + Tolfenamic Acid M5B → D-glucuronate + N-(2-Methyl-3-Chloro-5-Hydroxyphenyl)-Anthranilic Acid  (cytosol)
   Genes: 869688.5.2031_56.peg

173. N-(2-Methyl-3-Chloro-5-Hydroxyphenyl)-Anthranilic Acid beta-glucuronidase (TLF_A_M5_GLCAASE)
   Water + N-(2-Methyl-3-Chloro-5-Hydroxyphenyl)-Anthranilic Acid → D-glucuronate + proton + Tolfenamic Acid 1B  (cytosol)
   Genes: 869688.5.2031_56.peg

174. N-(2-Carboxy-3-Chlorophenyl)-Anthranilic Acid beta-glucuronidase (TLF_A_M6_GLCAASE)
   Water + N-(2-Carboxy-3-Chlorophenyl)-Anthranilic Acid → D-glucuronate + proton + Tolfenamic Acid 4  (cytosol)
   Genes: 869688.5.2031_56.peg

175. N-(2-Methyl-3-Chloro-4-Metoxyphenyl)-Anthranilic Acid beta-glucuronidase (TLF_A_M9_GLCAASE)
   Water + N-(2-Methyl-3-Chloro-4-Metoxyphenyl)-Anthranilic Acid → D-glucuronate + proton + Tolfenamic Acid 1X  (cytosol)
   Genes: 869688.5.2031_56.peg

176. Telmisartan Glucuronide beta-glucuronidase (TLMS_GLC_GLCAASE)
   Water + Telmisartan Glucuronide → D-glucuronate + proton + Telmisartan  (cytosol)
   Genes: 869688.5.2031_56.peg

177. Tolcapone N-Acetyl Amino Glucuronide beta-glucuronidase (TOLCP_AC_GLC_GLCAASE)
   Water + Tolcapone N-Acetyl Amino Glucuronide → D-glucuronate + Tolcapone N-Acetyl Amino Metabolite  (cytosol)
   Genes: 869688.5.2031_56.peg

178. Tolcapone Amine Glucuronide beta-glucuronidase (TOLCP_AM_GLC_GLCAASE)
   Water + Tolcapone Amine Glucuronide → D-glucuronate + Tolcapone Amine Derivative  (cytosol)
   Genes: 869688.5.2031_56.peg

179. Tolcapone 3-Beta-D-Glucuronide beta-glucuronidase (TOLCP_GLC_GLCAASE)
   Water + Tolcapone 3-Beta-D-Glucuronide → D-glucuronate + Tolcapone  (cytosol)
   Genes: 869688.5.2031_56.peg

180. Tempol 1-O-Glucuronide And 4-O-Glucoside beta-glucuronidase (TPNO_1GLC_4G_GLCAASE)
   Water + Tempol 1-O-Glucuronide And 4-O-Glucoside → D-glucuronate + proton + Tempol 4-O-Glucoside  (cytosol)
   Genes: 869688.5.2031_56.peg

181. Tempol 4-O-Glucuronide beta-glucuronidase (TPNO_4GLC_GLCAASE)
   Water + Tempol 4-O-Glucuronide → D-glucuronate + proton + Tempol Hydroxylamine  (cytosol)
   Genes: 869688.5.2031_56.peg

182. thiomethyl-sulphoxide-acetaminophen-glucuronide beta-glucuronidase (TSACMGLUC_GLCAASE)
   Water + thiomethyl-sulphoxide-acetaminophen-glucuronide → D-glucuronate + thiomethyl-sulphoxide-conjugate-acetaminophen  (cytosol)
   Genes: 869688.5.2031_56.peg

183. Eltrombopag M3 (Glucuronide Conjugate) beta-glucuronidase (ELTR_M3_GLCAASE)
   2 S-Adenosyl-L-homocysteine + Eltrombopag M3 (Glucuronide Conjugate) + 4 proton + 2 Nicotinamide adenine dinucleotide - reduced → 2 S-Adenosyl-L-methionine + D-glucuronate + 2 Nicotinamide adenine dinucleotide + Sb-611855 (Intermediate Of M3)  (cytosol)
   Genes: 869688.5.2031_56.peg

184. glucuronide-conjugate of 3-methoxy-acetaminophen beta-glucuronidase (GLC3MEACP_GLCAASE)
   S-Adenosyl-L-methionine + glucuronide-conjugate of 3-methoxy-acetaminophen + Water → 3-methoxy-acetaminophen + S-Adenosyl-L-homocysteine + D-glucuronate + proton  (cytosol)
   Genes: 869688.5.2031_56.peg